2702.479 (emmamglass/bacterialvaginosis_interactions): Cysteine and methionine metabolism
Organism: Gardnerella vaginalis
15 reactions and 17 genes.
The model file names no subsystems; reactions are grouped by the subsystem or pathway that their identifiers have in BiGG, VMH, KEGG or MetaCyc, so a group may be only a fragment of its pathway.
The model names genes by KEGG entries, such as gvh:HMPREF9231_0845. These are probably homologs, not this organism's own genes.

1. 3-Mercaptolactate:NAD+ oxidoreductase (rxn02228_c), EC 1.1.1.27
   3-Mercaptolactate + NAD <-> Mercaptopyruvate + NADH + H+  (cytosol)
   Genes: gvh:HMPREF9231_0845 or gvg:HMPREF0421_20527

2. CGT (rxn34671_c), EC 2.6.1.1, 2.6.1.3
   L-Glutamate + Mercaptopyruvate <-> L-Cysteine + 2-Oxoglutarate  (cytosol)
   Genes: gvh:HMPREF9231_1230

3. L-Cysteate:2-oxoglutarate aminotransferase (rxn33740_c), EC 2.6.1.1
   L-Cysteate + 2-Oxoglutarate <-> 3-Sulfopyruvate + L-Glutamate  (cytosol)
   Genes: gvh:HMPREF9231_1230

4. 3-Sulfino-L-Alanine:2-Oxoglutarate Aminotransferase (rxn33295_c), EC 2.6.1.1
   3-Sulfinoalanine + 2-Oxoglutarate <-> 3-Sulfinopyruvate + L-Glutamate  (cytosol)
   Genes: gvh:HMPREF9231_1230

5. Serine Acetyltransferase (rxn27109_c), EC 2.3.1.30
   Acetyl-CoA + L-Serine <-> CoA + O-Acetyl-L-serine  (cytosol)
   Genes: mpl:Mpal_1220 or gvh:HMPREF9231_0552

6. Cysteine Synthase (rxn32343_c), EC 2.5.1.47, 2.5.1.65
   H2S + O-Acetyl-L-serine -> Acetate + L-Cysteine  (cytosol)
   Genes: pfla:Pflav_073950 or gvh:HMPREF9231_0553

7. 5'-methylthioadenosine nucleosidase (rxn30734_c), EC 3.2.2.16, 3.2.2.9
   H2O + 5-Methylthioadenosine <-> 5-Methylthio-D-ribose + Adenine  (cytosol)
   Genes: gvh:HMPREF9231_1176 or gvh:HMPREF9231_1204

8. S-Adenosyl-L-homocysteine homocysteinylribohydrolase (rxn00143_c), EC 3.2.2.9
   S-Adenosyl-homocysteine + H2O <-> S-Ribosylhomocysteine + Adenine  (cytosol)
   Genes: gvh:HMPREF9231_1176 or gvh:HMPREF9231_1204

9. S-(5-deoxy-D-ribos-5-yl)-L-homocysteine homocysteine-lyase[(4S)-4,5-dihydroxypentan-2,3-dione-forming] (rxn14169_c), EC 4.4.1.21
   S-Ribosylhomocysteine -> N-(3-Oxododecanoyl)homoserine lactone + Homocysteine  (cytosol)
   Genes: gvg:HMPREF0421_20913

10. 5-Methyltetrahydropteroyltriglutamate---Homocysteine S-Methyltransferase (rxn35284_c), EC 2.1.1.14
   5-Methyltetrahydropteroyltri-L-glutamate + Homocysteine -> L-Methionine + Tetrahydropteroyltri-L-glutamate  (cytosol)
   Genes: gvh:HMPREF9231_0819

11. Methionine Adenosyltransferase (rxn28979_c), EC 2.5.1.6
   H2O + ATP + L-Methionine -> S-Adenosyl-L-methionine + Phosphate + PPi + H+  (cytosol)
   Genes: geq:CG018_04705 or gvh:HMPREF9231_0802

12. DNA (cytosine-5-)-methyltransferase (rxn35283_c), EC 2.1.1.37
   DNA cytosine + S-Adenosyl-L-methionine <-> DNA 5-methylcytosine + S-Adenosyl-homocysteine + H+  (cytosol)
   Genes: ank:AnaeK_3948

13. ADENOSYLHOMOCYSTEINASE-RXN (rxn33400_c), EC 3.3.1.1
   H2O + S-Adenosyl-homocysteine <-> Homocysteine + Adenosine  (cytosol)
   Genes: gvg:HMPREF0421_20382

14. 5-Methyltetrahydrofolate:L-homocysteine S-methyltransferase (rxn35345_c), EC 2.1.1.13
   5-Methyltetrahydrofolate + Homocysteine <-> L-Methionine + Tetrahydrofolate  (cytosol)
   Genes: daa:AKL17_2636

15. L-Serine hydro-lyase (deaminating) (rxn00426_c), EC 4.3.1.17
   L-Serine <-> Dehydroalanine + H2O  (cytosol)
   Genes: gvg:HMPREF0421_20456